Phospholipid Biosynthesis CL(10:0/16:0/18:1(9Z)/24:1(11Z)) (PW756842)

Organism: Escherichia coli
Category: Metabolic

Summary:
Phospholipids are membrane components in E. coli. The major phospholipids of E. coli are phosphatidylethanolamine, phosphatidylglycerol and cardiolipin. All phospholipids contain sn-glycerol-3-phosphate esterified with fatty acids at the sn-1 and sn-2 positions. The reaction starts from a glycerone phosphate (dihydroxyacetone phosphate) produced in glycolysis. The glycerone phosphate is transformed to a sn-glycerol 3-phosphate (glycerol 3 phosphate) by NADPH driven glycerol-3-phosphate dehydrogenase. Sn-glycerol 3-phosphate is transformed to a 1-acyl-sn-glycerol 3-phosphate(1-oleyl-2-lyso-phosphatidate , 1-palmitoylglycerol 3-phosphate , 1-stearoyl-sn-glycerol 3-phosphate). This can be achieve by a sn-glycerol-3-phosphate 1-0-acyltransferase that interacts either with a long-chain acyl-CoA or with an acyl-[acp]. The 1-acyl-sn-glycerol 3-phosphate is transformed into a 1,2-diacyl-sn-glycerol 3-phosphate through a 1-acylglycerol-3-phosphate O-acyltransferase. This compound is then converted into a CPD-diacylglycerol through a CTP (phosphatidate cytididyltransferase. CPD-diacylglycerol can be transformed either to a L-1-phosphatidylserine or a L-1-phosphatidylglycerol-phosphate through a phosphatidylserine synthase or a phosphatidylglycerophosphate synthase respectively. The L-1-phosphatidylserine transforms into L-1-phosphatidylethanolamine through a phosphatidylserine decarboxylase, o the other hand L-1-phosphatidylglycerol-phosphate gets transformed into a L-1-phosphatidyl-glycerol through a phosphatidylglycerophosphatase. These 2 products combines produce a cardiolipin and a ethanolamine. The L-1 phosphatidyl-glycerol can also interact with cardiolipin synthase resulting in a glycerol and a cardiolipin.

Proteins:
Glycerol-3-phosphate dehydrogenase [NAD(P)+] (gpsA, P0A6S7); Glycerol-3-phosphate acyltransferase (plsB, P0A7A7); 1-acyl-sn-glycerol-3-phosphate acyltransferase (plsC, P26647); Phosphatidate cytidylyltransferase (cdsA, P0ABG1); CDP-diacylglycerol--serine O-phosphatidyltransferase (pssA, P23830); Phosphatidylserine decarboxylase proenzyme (psd, P0A8K1); CDP-diacylglycerol--glycerol-3-phosphate 3-phosphatidyltransferase (pgsA, P0ABF8); Phosphatidylglycerophosphatase B (pgpB, P0A924); Phosphatidylglycerophosphatase A (pgpA, P18200); Cardiolipin synthase C (clsC, P75919)

Metabolites:
Carbon dioxide; CDP-DG(10:0/16:0); Coenzyme A; Cytidine monophosphate; Cytidine triphosphate; Decanoyl-CoA; DG(10:0/16:0/0:0); Dihydroxyacetone phosphate; Ethanolamine; Glycerol 3-phosphate; Hydrogen Ion; L-Serine; LysoPA(10:0/0:0); NADP; NADPH; PE(10:0/16:0); PG(10:0/16:0); PGP(10:0/16:0); Phosphate; PS(10:0/16:0); Pyrophosphate; Water

Reactions among these elements:
1. DG(10:0/16:0/0:0) + Hydrogen Ion + Cytidine triphosphate => CDP-DG(10:0/16:0) + Pyrophosphate; enzyme: CDP-diglyceride synthetase (cdsA)
2. CDP-DG(10:0/16:0) + L-Serine => Cytidine monophosphate + Hydrogen Ion + PS(10:0/16:0); enzyme: phosphatidylserine synthase (pssA)
3. PS(10:0/16:0) + Hydrogen Ion => Carbon dioxide + PE(10:0/16:0); enzyme: phosphatidylserine decarboxylase (psd)
4. Dihydroxyacetone phosphate + Hydrogen Ion + NADPH => NADP + Glycerol 3-phosphate; enzyme: glycerol-3-phosphate dehydrogenase (aerobic) (gpsA)
5. CDP-DG(10:0/16:0) + Glycerol 3-phosphate => Cytidine monophosphate + Hydrogen Ion + PGP(10:0/16:0); enzyme: phosphatidylglycerophosphate synthase (pgsA), CDP-diacylglycerol--glycerol-3-phosphate 3-phosphatidyltransferase
6. PGP(10:0/16:0) + Water => PG(10:0/16:0) + Phosphate; enzyme: phosphatidylglycerophosphatase  (pgpB, pgpA)
7. Decanoyl-CoA + Glycerol 3-phosphate => Coenzyme A + LysoPA(10:0/0:0); enzyme: Glycerol-3-phosphate acyltransferase, glycerol-3-phosphate acyltransferase (plsB)

References:
PMID 26443744